AGORA2 Clostridioides difficile 002 P50 2011: Pyrimidine synthesis
Organism: Clostridioides difficile 002 P50 2011
11 reactions and 18 genes.

- 2 ATP + L-glutamine + H2O + Bicarbonate -> 2 ADP + Carbamoyl phosphate + L-glutamate + 2 H+ + phosphate in the cytosol. Carbamoyl-Phosphate Synthase (Glutamine-Hydrolysing) (EC 6.3.5.5), encoded by 997827.4.2412_4.peg or 997827.4.2905_4.peg.
- L-aspartate + Carbamoyl phosphate -> N-Carbamoyl-L-aspartate + H+ + phosphate in the cytosol. aspartate carbamoyltransferase (EC 2.1.3.2), encoded by 997827.4.175_5.peg.
- (S)-dihydroorotate + H2O <-> N-Carbamoyl-L-aspartate + H+ in the cytosol. Dihydroorotase (EC 3.5.2.3), encoded by 997827.4.2798_6.peg.
- (S)-dihydroorotate + Ubiquinone-8 -> Orotate + Ubiquinol-8 in the cytosol. dihydoorotic acid dehydrogenase (quinone8) (EC 1.3.5.2), encoded by 997827.4.2325_7.peg or 997827.4.2657.peg.
- Orotate + 5-Phospho-alpha-D-ribose 1-diphosphate -> Orotidine 5-phosphate + Diphosphate in the cytosol. Orotidine-5-phosphate pyrophosphate phosphoribosyltransferase (EC 2.4.2.10), encoded by 997827.4.172_13.peg.
- H+ + Orotidine 5-phosphate -> CO2 + UMP in the cytosol. Orotidine-5-Phosphate Decarboxylase (EC 4.1.1.23), encoded by 997827.4.2413_14.peg.
- (S)-dihydroorotate + Menaquinone 8 -> Menaquinol 8 + Orotate in the cytosol. dihydroorotic acid (menaquinone-8) (EC 1.3.5.2), encoded by 997827.4.2325_7.peg or 997827.4.2657.peg.
- ATP + Uridine -> ADP + H+ + UMP in the cytosol. Uridine Kinase (ATP:Uridine) (EC 2.7.1.213, 2.7.1.48), encoded by HMPREF1122_RS18215.
- GTP + Uridine -> GDP + H+ + UMP in the cytosol. uridine kinase (GTP:Uridine) (EC 2.7.1.48), encoded by HMPREF1122_RS18215.
- ITP(3-) + Uridine -> H+ + IDP(3-) + UMP in the cytosol. uridine kinase (ITP:Uridine) (EC 2.7.1.48), encoded by HMPREF1122_RS18215.
- alpha-D-Ribose 5-phosphate + uracil <-> H2O + Pseudouridine 5-phosphate in the cytosol. yUMP synthetase (EC 4.2.1.70), encoded by ((HMPREF1122_RS12325 or HMPREF1122_RS02845) and (truB [WP_003428232.1] or HMPREF1122_RS09475)) or (HMPREF1122_RS00020 and (HMPREF1122_RS12305 or HMPREF1122_RS15980) and unknown gene and (HMPREF1122_RS07200 or WP_003428976.1) and unknown genes.

Genes: 997827.4.175_5.peg, 997827.4.2412_4.peg, 997827.4.2905_4.peg, 997827.4.2325_7.peg, 997827.4.2657.peg, 997827.4.2798_6.peg, 997827.4.2413_14.peg, 997827.4.172_13.peg, HMPREF1122_RS18215, HMPREF1122_RS12325, HMPREF1122_RS02845, truB, HMPREF1122_RS09475, HMPREF1122_RS00020, HMPREF1122_RS12305, HMPREF1122_RS15980, HMPREF1122_RS07200, WP_003428976.1